One subsystem of AGORA2 Mycobacterium abscessus M152, a genome-scale metabolic model of Mycobacterium abscessus M152, version 2.01: 12 reactions and 9 genes.
Reactions are grouped by the subsystem they have in other AGORA2 strains.

reaction | equation | compartment | EC | gene rule | PMID
3,4-Dihydroxy-2-butanone-4-phosphate synthase | D-ribulose 5-phosphate(2-) => 3,4-dihydroxy-2-butanone 4-phosphate + Formate + H+ | cytoplasm | 4.1.99.12 | 1176125.3.3445_6.peg | -
riboflavin synthase | 4-(1-D-Ribitylamino)-5-aminouracil + 3,4-dihydroxy-2-butanone 4-phosphate => 6,7-Dimethyl-8-(1-D-ribityl)lumazine + 2 H2O + phosphate | cytoplasm | 2.5.1.9 | 1176125.3.3446_8.peg | -
riboflavin synthase | 2 6,7-Dimethyl-8-(1-D-ribityl)lumazine => 4-(1-D-Ribitylamino)-5-aminouracil + Riboflavin | cytoplasm | 2.5.1.9 | 1176125.3.3444_10.peg | -
Riboflavin Kinase | ATP + Riboflavin => ADP + FMN + H+ | cytoplasm | 2.7.1.26 | 1176125.3.1151_17_19.peg | -
FMN Adenylyltransferase | ATP + FMN + H+ => FAD + Diphosphate | cytoplasm | 2.7.7.2 | 1176125.3.1151_17_19.peg | -
diaminohydroxyphosphoribosylaminopryrimidine deaminase (25drapp) | 2,5-Diamino-6-(ribosylamino)-4-(3H)-pyrimidinone 5-phosphate + H2O + H+ => 5-Amino-6-(5-phosphoribosylamino)uracil + Ammonium | cytoplasm | 3.5.4.26 | 1176125.3.3432_2_5.peg | -
5-amino-6-(5-phosphoribosylamino)uracil reductase | 5-Amino-6-(5-phosphoribosylamino)uracil + H+ + NADPH => 5-Amino-6-(5-phosphoribitylamino)uracil + NADP+ | cytoplasm | 1.1.1.193 | 1176125.3.3432_2_5.peg | -
pyrimidine phosphatase | 5-Amino-6-(5-phosphoribitylamino)uracil + H2O => 4-(1-D-Ribitylamino)-5-aminouracil + phosphate | cytoplasm | 3.1.3.- | - | -
Ferroxidase | 4 Fe2+ + 4 H+ + O2 => 4 Fe3+ + 2 H2O | cytoplasm | 1.16.3.1 | Y1I_RS0109340 or Y1I_RS0112695 | -
GTP cyclohydrolase II | GTP + 3 H2O => 2,5-Diamino-6-hydroxy-4-(5-phosphoribosylamino)-pyrimidine + Formate + 2 H+ + Diphosphate | cytoplasm | 3.5.4.25 | 1176125.3.3445_6.peg | -
diaminohydroxyphosphoribosylaminopyrimidine deaminase | 2,5-Diamino-6-hydroxy-4-(5-phosphoribosylamino)-pyrimidine + H2O + H+ => 5-Amino-6-(5-phosphoribosylamino)uracil + Ammonium | cytoplasm | 3.5.4.26 | Y1I_RS0117250 and Y1I_RS0117250 | -
GTP diphosphokinase | ATP + GTP => AMP + Guanosine 3-diphosphate 5-triphosphate + H+ | cytoplasm | 2.7.6.5 | Y1I_RS0116910 | -

Genes: 1176125.3.3432_2_5.peg, 1176125.3.3445_6.peg, Y1I_RS0117250, Y1I_RS0109340, Y1I_RS0112695, 1176125.3.1151_17_19.peg, Y1I_RS0116910, 1176125.3.3446_8.peg, 1176125.3.3444_10.peg

Subsystem: Vitamin B2 metabolism